One subsystem of agita_genomic (mishakula-group/Dechloromonas_agitata_GSM), a genome-scale metabolic model of an organism or community that the file does not name: 25 reactions and 6 genes.

- ATP-c0 + CoA-c0 + Acetate-c0 => PPi-c0 + H+-c0 + AMP-c0 + Acetyl-CoA-c0 in the cytosol. Acetate:CoA ligase (AMP-forming) (EC 6.2.1.1), encoded by NZ_KI912532_1_2342188_2344128 or NZ_KI912532_1_2902659_2904281 or NZ_KI912532_1_3363331_3361457 or NZ_KI912532_1_673582_671651.
- H2O-c0 + NADP-c0 + 2,5-Dioxopentanoate <=> 2 H+-c0 + 2-Oxoglutarate-c0 + NADPH-c0 in the cytosol. 2,5-dioxopentanoate:NADP+ 5-oxidoreductase (EC 1.2.1.26), encoded by NZ_KI912532_1_1338042_1336603 or NZ_KI912532_1_1972421_1970919.
- 2 H+-c0 + NADH-c0 + beta-Alanine-c0 <=> H2O-c0 + NAD-c0 + 3-Aminopropanal-c0 in the cytosol. 3-aminopropanal:NAD+ oxidoreductase (EC 1.2.1.5), encoded by NZ_KI912532_1_1338042_1336603 or NZ_KI912532_1_1972421_1970919.
- H2O-c0 + NAD-c0 + Acetaldehyde-c0 => 2 H+-c0 + NADH-c0 + Acetate-c0 in the cytosol. Acetaldehyde:NAD+ oxidoreductase (EC 1.2.1.5), encoded by NZ_KI912532_1_1338042_1336603 or NZ_KI912532_1_1972421_1970919.
- ATP-c0 + Acetate-c0 => PPi-c0 + Acetyl adenylate-c0 in the cytosol. ATP:acetate adenylyltransferase (EC 6.2.1.1), encoded by NZ_KI912532_1_2342188_2344128 or NZ_KI912532_1_2902659_2904281 or NZ_KI912532_1_3363331_3361457 or NZ_KI912532_1_673582_671651.
- CoA-c0 + Acetyl adenylate-c0 => H+-c0 + AMP-c0 + Acetyl-CoA-c0 in the cytosol. acetyl adenylate:CoA acetyltransferase (EC 6.2.1.1), encoded by NZ_KI912532_1_2342188_2344128 or NZ_KI912532_1_2902659_2904281 or NZ_KI912532_1_3363331_3361457 or NZ_KI912532_1_673582_671651.
- H2O-c0 + NAD-c0 + 2-Propyn-1-al <=> 2 H+-c0 + NADH-c0 + Propynoate in the cytosol. 2-Propyn-1-al:NAD+ oxidoreductase (EC 1.2.1.3, 1.1.1.70), encoded by NZ_KI912532_1_1338042_1336603 or NZ_KI912532_1_1972421_1970919.
- H2O-c0 + NAD-c0 + 4-Trimethylammoniobutanal <=> 2 H+-c0 + NADH-c0 + gamma-butyrobetaine-c0 in the cytosol. 4-Trimethylammoniobutanal:NAD+ 1-oxidoreductase (EC 1.2.1.47), encoded by NZ_KI912532_1_1338042_1336603 or NZ_KI912532_1_1972421_1970919.
- H2O-c0 + NAD-c0 + Protocatechuatealdehyde-c0 <=> 2 H+-c0 + NADH-c0 + Homoprotocatechuate-c0 in the cytosol. 3,4-Dihydroxyphenylacetaldehyde:NAD+ oxidoreductase (EC 1.2.1.29), encoded by NZ_KI912532_1_1338042_1336603 or NZ_KI912532_1_1972421_1970919.
- H2O-c0 + NAD-c0 + 3-Oxo-2-methylpropanoate-c0 <=> 2 H+-c0 + NADH-c0 + Methylmalonate-c0 in the cytosol. (S)-Methylmalonate semialdehyde:NAD+ oxidoreductase (EC 1.2.1.3, 1.1.1.70), encoded by NZ_KI912532_1_1338042_1336603 or NZ_KI912532_1_1972421_1970919.
- H2O-c0 + NAD-c0 + Imidazole acetaldehyde-c0 <=> 2 H+-c0 + NADH-c0 + 4-Imidazoleacetate-c0 in the cytosol. Imidazole acetaldehyde:NAD+ oxidoreductase (EC 1.2.1.3, 1.1.1.70), encoded by NZ_KI912532_1_1338042_1336603 or NZ_KI912532_1_1972421_1970919.
- H2O-c0 + NAD-c0 + 3alpha,7alpha-Dihydroxy-5beta-cholestan-26-al <=> 2 H+-c0 + NADH-c0 + 3alpha,7alpha-Dihydroxy-5beta-cholestanate in the cytosol. 3alpha,7alpha-Dihydroxy-5beta-cholestan-26-al:NAD+ oxidoreductase (EC 1.2.1.3, 1.1.1.70), encoded by NZ_KI912532_1_1338042_1336603 or NZ_KI912532_1_1972421_1970919.
- H2O-c0 + NAD-c0 + 3,4-Dihydroxymandelaldehyde-c0 <=> 2 H+-c0 + NADH-c0 + Dihydroxymandelic acid in the cytosol. 3,4-Dihydroxymandelaldehyde:NAD+ oxidoreductase (EC 1.2.1.5), encoded by NZ_KI912532_1_1338042_1336603 or NZ_KI912532_1_1972421_1970919.
- H2O-c0 + NAD-c0 + 3-Methoxy-4-hydroxyphenylglycolaldehyde <=> 2 H+-c0 + NADH-c0 + Vanillylmandelic acid in the cytosol. 3-Methoxy-4-hydroxyphenylglycolaldehyde:NAD+ oxidoreductase (EC 1.2.1.5), encoded by NZ_KI912532_1_1338042_1336603 or NZ_KI912532_1_1972421_1970919.
- H2O-c0 + NAD-c0 + 5-Hydroxyindoleacetaldehyde-c0 <=> 2 H+-c0 + NADH-c0 + 5-Hydroxyindoleacetate in the cytosol. 5-Hydroxyindoleacetaldehyde:NAD+ oxidoreductase (EC 1.2.1.3, 1.1.1.70), encoded by NZ_KI912532_1_1338042_1336603 or NZ_KI912532_1_1972421_1970919.
- H2O-c0 + NAD-c0 + N4-Acetylaminobutanal-c0 <=> 2 H+-c0 + NADH-c0 + 4-Acetamidobutanoate-c0 in the cytosol. N4-Acetylaminobutanal:NAD+ oxidoreductase (EC 1.2.1.3, 1.1.1.70), encoded by NZ_KI912532_1_1338042_1336603 or NZ_KI912532_1_1972421_1970919.
- H2O-c0 + NAD-c0 + 2-Chloroethanal <=> 2 H+-c0 + NADH-c0 + Chloroacetic acid in the cytosol. Chloroacetaldehyde:NAD+ oxidoreductase (EC 1.2.1.3, 1.1.1.70), encoded by NZ_KI912532_1_1338042_1336603 or NZ_KI912532_1_1972421_1970919.
- H2O-c0 + NAD-c0 + Perillaldehyde <=> 2 H+-c0 + NADH-c0 + Perillic acid in the cytosol. Aldehyde:NAD+ oxidoreductase (EC 1.2.1.3, 1.1.1.70), encoded by NZ_KI912532_1_1338042_1336603 or NZ_KI912532_1_1972421_1970919.
- H2O-c0 + NAD-c0 + octanal-c0 <=> 2 H+-c0 + NADH-c0 + octanoate-c0 in the cytosol. 1-octanal dehydrogenase (NAD+) (EC 1.2.1.3, 1.1.1.70), encoded by NZ_KI912532_1_1338042_1336603 or NZ_KI912532_1_1972421_1970919.
- H2O-c0 + NAD-c0 + octanal-c0 <=> 2 H+-c0 + NADH-c0 + octanoate-c0 in the cytosol. fatty aldehyde dehydrogenase (EC 1.2.1.3, 1.1.1.70), encoded by NZ_KI912532_1_1338042_1336603 or NZ_KI912532_1_1972421_1970919.
- H2O-c0 + NAD-c0 + 3-Butyn-1-al <=> 2 H+-c0 + NADH-c0 + 3-Butynoate in the cytosol. 3-Butyn-1-al:NAD+ oxidoreductase (EC 1.2.1.3, 1.1.1.70), encoded by NZ_KI912532_1_1338042_1336603 or NZ_KI912532_1_1972421_1970919.
- H2O-c0 + NAD-c0 + D-Glyceraldehyde-c0 => 2 H+-c0 + NADH-c0 + Glycerate-c0 in the cytosol. D-Glyceraldehyde:NAD+ oxidoreductase (EC 1.2.1.3, 1.1.1.70), encoded by NZ_KI912532_1_1338042_1336603 or NZ_KI912532_1_1972421_1970919.
- H2O-c0 + NADP-c0 + 4-Aminobutanal-c0 => 2 H+-c0 + NADPH-c0 + GABA-c0 in the cytosol. 4-Aminobutyraldehyde:NAD+ oxidoreductase (EC 1.2.1.3, 1.1.1.70), encoded by NZ_KI912532_1_1338042_1336603 or NZ_KI912532_1_1972421_1970919.
- H2O-c0 + NAD-c0 + 4-Aminobutanal-c0 => 2 H+-c0 + NADH-c0 + GABA-c0 in the cytosol. 4-aminobutanal:NAD+ 1-oxidoreductase (EC 1.2.1.3, 1.1.1.70), encoded by NZ_KI912532_1_1338042_1336603 or NZ_KI912532_1_1972421_1970919.
- H2O-c0 + NAD-c0 + Indoleacetaldehyde-c0 => 2 H+-c0 + NADH-c0 + Indoleacetate-c0 in the cytosol. Indole-3-acetaldehyde:NAD+ oxidoreductase (EC 1.2.1.3, 1.1.1.70), encoded by NZ_KI912532_1_1338042_1336603 or NZ_KI912532_1_1972421_1970919. Closed in the default model.

Genes: NZ_KI912532_1_2342188_2344128, NZ_KI912532_1_2902659_2904281, NZ_KI912532_1_3363331_3361457, NZ_KI912532_1_673582_671651, NZ_KI912532_1_1338042_1336603, NZ_KI912532_1_1972421_1970919

Subsystem: ethanol degradation III